Valine, leucine and isoleucine degradation in Parvibaculum lavamentivorans DS-1
Subsystem of KBase model GCF_000017565.1, a genome-scale metabolic model of Parvibaculum lavamentivorans DS-1. It holds 16 reactions and 41 genes.
The model file names no subsystems; reactions are grouped by the subsystem or pathway that their identifiers have in BiGG, VMH, KEGG or MetaCyc, so a group may be only a fragment of its pathway.

reaction | equation | compartment | EC | gene rule | PMID
Propanoyl-CoA:carbon-dioxide ligase (ADP-forming) | ATP + Propionyl-CoA + H2CO3 ⇌ ADP + Phosphate + H+ + D-methylmalonyl-CoA | cytosol | 6.4.1.3 | PLAV_RS14065 or PLAV_RS14060 | -
Methylmalonyl-CoA epimerase | L-methylmalonyl-CoA ⇌ D-methylmalonyl-CoA | cytosol | 5.1.99.1 | PLAV_RS16315 | -
(2S,3S)-3-hydroxy-2-methylbutanoyl-CoA:NAD+ oxidoreductase | NAD + 2-methyl-3-hydroxy-butyryl-CoA ⇌ NADH + H+ + 2-Methylacetoacetyl-CoA | cytosol | 1.1.1.178, 1.1.1.35 | PLAV_RS09875 and PLAV_RS02365 and PLAV_RS12350 and PLAV_RS12905 and PLAV_RS07040 | -
acetyl-CoA:propanoyl-CoA 2-C-acetyltransferase | Acetyl-CoA + Propionyl-CoA ⇌ CoA + 2-Methylacetoacetyl-CoA | cytosol | 2.3.1.16, 2.3.1.9 | PLAV_RS14130 and PLAV_RS07965 and PLAV_RS00465 and PLAV_RS07825 and PLAV_RS02360 and PLAV_RS01830 and PLAV_RS02510 and PLAV_RS15615 | -
L-Isoleucine:2-oxoglutarate aminotransferase | 2-Oxoglutarate + L-Isoleucine ⇌ L-Glutamate + 3MOP | cytosol | 2.6.1.42 | PLAV_RS11510 | -
L-Valine:2-oxoglutarate aminotransferase | 2-Oxoglutarate + L-Valine ⇌ L-Glutamate + 3-Methyl-2-oxobutanoate | cytosol | 2.6.1.42, 2.6.1.6 | PLAV_RS11510 | -
L-Leucine:2-oxoglutarate aminotransferase | 2-Oxoglutarate + L-Leucine ⇌ L-Glutamate + 4MOP | cytosol | 2.6.1.42, 2.6.1.6, 2.6.1.67 | PLAV_RS11510 | -
(S)-3-Hydroxyisobutyryl-CoA hydro-lyase | H2O + Methacrylyl-CoA ⇌ (S)-3-Hydroxyisobutyryl-CoA | cytosol | 4.2.1.17 | PLAV_RS04325 or (PLAV_RS09100 and PLAV_RS05410 and PLAV_RS16555 and PLAV_RS14900 and PLAV_RS08990 and PLAV_RS09875 and PLAV_RS07935 and PLAV_RS13375 and PLAV_RS13355 and PLAV_RS04115 and PLAV_RS02890 and PLAV_RS03255 and PLAV_RS07120 and PLAV_RS08530 and PLAV_RS06925 and PLAV_RS05230) | -
(S)-3-Hydroxyisobutyryl-CoA hydrolase | H2O + (S)-3-Hydroxyisobutyryl-CoA → CoA + H+ + 3-Hydroxyisobutyrate | cytosol | 3.1.2.4 | PLAV_RS14720 | -
(2S,3S)-3-Hydroxy-2-methylbutanoyl-CoA hydro-liase | 2-methyl-3-hydroxy-butyryl-CoA ⇌ H2O + Tiglyl-CoA | cytosol | 4.2.1.17 | (PLAV_RS09100 and PLAV_RS05410 and PLAV_RS16555 and PLAV_RS14900 and PLAV_RS08990 and PLAV_RS13375 and PLAV_RS07935 and PLAV_RS09875 and PLAV_RS13355 and PLAV_RS04115 and PLAV_RS08530 and PLAV_RS02890 and PLAV_RS07120 and PLAV_RS03255 and PLAV_RS06925 and PLAV_RS05230) or PLAV_RS02365 | -
Branched-chain acyl-CoA dehydrogenase | FADH2 + Tiglyl-CoA → FAD + H+ + 2-Methylbutyryl-CoA | cytosol | 1.3.99.12 | PLAV_RS14715 | -
3-Methylbutanoyl-CoA:(acceptor) 2,3-oxidoreductase | FADH2 + Dimethylacryloyl-CoA → FAD + H+ + Isovaleryl-CoA | cytosol | 1.3.8.4, 1.3.99.10, 1.3.99.3 | PLAV_RS06930 and PLAV_RS14110 | -
L-Alanine:3-oxopropanoate aminotransferase | L-Alanine + 3-Oxo-2-methylpropanoate ⇌ Pyruvate + L-3-Amino-isobutyrate | cytosol | 2.6.1.18 | PLAV_RS01430 | -
(R)-Methylmalonyl-CoA CoA-carbonylmutase | L-methylmalonyl-CoA ⇌ Succinyl-CoA | cytosol | 5.4.99.2 | PLAV_RS08615 | -
3-Methylcrotonoyl-CoA:carbon-dioxide ligase (ADP-forming) | ATP + H2CO3 + Dimethylacryloyl-CoA ⇌ ADP + Phosphate + H+ + 3-Methylglutaconyl-CoA | cytosol | 6.4.1.4 | PLAV_RS14155 or PLAV_RS14145 | -
(S)-3-Hydroxy-3-methylglutaryl-CoA hydro-lyase (trans-3-methylglutaconyl-CoA-forming) | HMG-CoA → H2O + 3-Methylglutaconyl-CoA | cytosol | 4.2.1.18 | - | -

Genes: PLAV_RS14720, PLAV_RS14715, PLAV_RS14065, PLAV_RS14060, PLAV_RS09875, PLAV_RS02365, PLAV_RS12350, PLAV_RS12905, PLAV_RS07040, PLAV_RS11510, PLAV_RS04325, PLAV_RS09100, PLAV_RS05410, PLAV_RS16555, PLAV_RS14900, PLAV_RS08990, PLAV_RS07935, PLAV_RS13375, PLAV_RS13355, PLAV_RS04115, PLAV_RS02890, PLAV_RS03255, PLAV_RS07120, PLAV_RS08530, PLAV_RS06925, PLAV_RS05230, PLAV_RS16315, PLAV_RS06930, PLAV_RS14110, PLAV_RS01430, PLAV_RS08615, PLAV_RS14155, PLAV_RS14145, PLAV_RS14130, PLAV_RS07965, PLAV_RS00465, PLAV_RS07825, PLAV_RS02360, PLAV_RS01830, PLAV_RS02510, PLAV_RS15615